One subsystem of EMBL GEMs Paenibacillus antibioticophila GD11, a genome-scale metabolic model of Paenibacillus antibioticophila GD11: 4 reactions and 6 genes.
The model file names no subsystems; reactions are grouped by the subsystem or pathway that their identifiers have in BiGG, VMH, KEGG or MetaCyc, so a group may be only a fragment of its pathway.

1. Fatty acid biosynthesis (n-C12:0)
   Decanoyl-ACP (n-C10:0ACP) + 3 H+ + Malonyl-[acyl-carrier protein] + 2 NADPH → Acyl carrier protein + CO2 + Dodecanoyl-ACP (n-C12:0ACP) + H2O + 2 NADP+  (cytosol)

2. B-ketoacyl synthetase (octadecanoate), EC 2.3.1.41
   Acetyl-CoA + 23 H+ + 8 Malonyl-CoA + 16 NADPH → 8 CO2 + 9 CoA + 7 H2O + 16 NADP+ + Octadecanoate (n-C18:0)  (cytosol)
   Genes: (WP_044478308.1 and WP_071784171.1) or (WP_044478155.1 and WP_044478308.1 and WP_044478309.1 and WP_044478310.1 and WP_044480152.1 and WP_071784171.1)

3. B-ketoacyl synthetase (n-C18:1)
   Acetyl-CoA + 22 H+ + 8 Malonyl-CoA + 15 NADPH → 8 CO2 + 9 CoA + 7 H2O + 15 NADP+ + Octadecenoate (n-C18:1)  (cytosol)
   Genes: (WP_044478308.1 and WP_071784171.1) or (WP_044478155.1 and WP_044478308.1 and WP_044478309.1 and WP_044478310.1 and WP_044480152.1 and WP_071784171.1)

4. B-ketoacyl synthetase (n-C16:1)
   Acetyl-CoA + 19 H+ + 7 Malonyl-CoA + 13 NADPH → 7 CO2 + 8 CoA + 6 H2O + Hexadecenoate (n-C16:1) + 13 NADP+  (cytosol)
   Genes: (WP_044478308.1 and WP_071784171.1) or (WP_044478155.1 and WP_044478308.1 and WP_044478309.1 and WP_044478310.1 and WP_044480152.1 and WP_071784171.1)

Subsystem: Fatty acid synthesis